One subsystem of Rhodopirellula_europaea_6C_1 (AuReMe/HoloInteract), a genome-scale metabolic model of Rhodopirellula europaea 6C: 7 reactions and 13 genes.
The model file names no subsystems; reactions are grouped by the subsystem or pathway that their identifiers have in BiGG, VMH, KEGG or MetaCyc, so a group may be only a fragment of its pathway.

- pyruvate + L-aspartate 4-semialdehyde <-> (2S,4S)-4-hydroxy-2,3,4,5-tetrahydrodipicolinate + H2O + H+ in the cytosol. L-Aspartate-4-semialdehyde hydro-lyase (adding pyruvate and, encoded by (BSI__Clin_U_DA1__k141_9548_50) or (BSI__Clin_U_DA1__k141_166343_103) or (BSI__Clin_U_DA1__k141_129098_142) or (BSI__Clin_U_DA1__k141_136729_6).
- (S)-2,3,4,5-tetrahydrodipicolinate + NAD(P)+ + H2O <-> (2S,4S)-4-hydroxy-2,3,4,5-tetrahydrodipicolinate + NAD(P)H + H+ in the cytosol. RXN-14014, encoded by BSI__Clin_U_DA1__k141_116922_204.
- H2O + N-succinyl-L,L-2,6-diaminopimelate <-> L,L-diaminopimelate + succinate in the cytosol. N-Succinyl-LL-2,6-diaminoheptanedioate amidohydrolase, encoded by BSI__Clin_U_DA1__k141_116922_126.
- L-aspartate 4-semialdehyde + phosphate + NADP+ <-> L-aspartyl-4-phosphate + NADPH + H+ in the cytosol. L-Aspartate-4-semialdehyde:NADP+ oxidoreductase (phosphorylating), encoded by BSI__Clin_U_DA1__k141_54043_7.
- L-aspartate + ATP -> L-aspartyl-4-phosphate + ADP in the cytosol. ATP:L-aspartate 4-phosphotransferase, encoded by BSI__Clin_U_DA1__k141_166343_46.
- meso-diaminopimelate + H+ -> L-lysine + CO2 in the cytosol. meso-2,6-Diaminoheptanedioate carboxy-lyase, encoded by (BSI__Clin_U_DA1__k141_129098_43) or (BSI__Clin_U_DA1__k141_132306_15) or (BSI__Clin_U_DA1__k141_133205_188).
- 2-oxoglutarate + N-succinyl-L,L-2,6-diaminopimelate <-> L-glutamate + N-succinyl-2-amino-6-ketopimelate in the cytosol. N-Succinyl-L-2,6-diaminoheptanedioate:2-ocoglytarate, encoded by (BSI__Clin_U_DA1__k141_189456_62) or (BSI__Clin_U_DA1__k141_166343_168).

Subsystem: L-lysine biosynthesis I